Cardiolipin Biosynthesis CL(18:4(6Z,9Z,12Z,15Z)/20:3(11Z,14Z,17Z)/20:2(11Z,14Z)/20:3(11Z,14Z,17Z)) (SMP0248325)

Organism: Homo sapiens
Category: Metabolic

Description
Cardiolipin (CL) is an important component of the inner mitochondrial membrane where it constitutes about 20% of the total lipid composition. It is essential for the optimal function of numerous enzymes that are involved in mitochondrial energy metabolism (Wikipedia). Cardiolipin biosynthesis occurs mainly in the mitochondria, but there also exists an alternative synthesis route for CDP-diacylglycerol that takes place in the endoplasmic reticulum. This second route may supplement this pathway. All membrane-localized enzymes are coloured dark green in the image. First, dihydroxyacetone phosphate (or glycerone phosphate) from glycolysis is used by the cytosolic enzyme glycerol-3-phosphate dehydrogenase [NAD(+)] to synthesize sn-glycerol 3-phosphate. Second, the mitochondrial outer membrane enzyme glycerol-3-phosphate acyltransferase esterifies an acyl-group to the sn-1 position of sn-glycerol 3-phosphate to form 1-acyl-sn-glycerol 3-phosphate (lysophosphatidic acid or LPA). Third, the enzyme 1-acyl-sn-glycerol-3-phosphate acyltransferase converts LPA into phosphatidic acid (PA or 1,2-diacyl-sn-glycerol 3-phosphate) by esterifying an acyl-group to the sn-2 position of the glycerol backbone. PA is then transferred to the inner mitochondrial membrane to continue cardiolipin synthesis. Fourth, magnesium-dependent phosphatidate cytidylyltransferase catalyzes the conversion of PA into CDP-diacylglycerol. Fifth, CDP-diacylglycerol--glycerol-3-phosphate 3-phosphatidyltransferase synthesizes phosphatidylglycerophosphate (PGP). Sixth, phosphatidylglycerophosphatase and protein-tyrosine phosphatase dephosphorylates PGP to form phosphatidylglycerol (PG). Last, cardiolipin synthase catalyzes the synthesis of cardiolipin by transferring a phosphatidyl group from a second CDP-diacylglycerol to PG. It requires a divalent metal cation cofactor.

Proteins
Glycerol-3-phosphate dehydrogenase [NAD(+)], cytoplasmic (GPD1, P21695); 1-Acyl-sn-glycerol-3-phosphate acyltransferase epsilon (AGPAT5, Q9NUQ2); Phosphatidate cytidylyltransferase 2 (CDS2, O95674); CDP-diacylglycerol--glycerol-3-phosphate 3-phosphatidyltransferase, mitochondrial (PGS1, Q32NB8); Phosphatidylglycerophosphatase and protein-tyrosine phosphatase 1 (PTPMT1, Q8WUK0); Cardiolipin synthase (CRLS1, Q9UJA2); Glycerol-3-phosphate acyltransferase

Genes in the diagram
GPAM

Metabolites
Coenzyme A; Cytidine monophosphate; Cytidine triphosphate; Dihydroxyacetone phosphate; Eicosatrienoyl-CoA; Glycerol 3-phosphate; Hydrogen Ion; LysoPA(18:4(6Z,9Z,12Z,15Z)/0:0); NAD; NADH; PG(16:0/16:0); Phosphate; Pyrophosphate; Stearidonoyl-CoA; Water

Reactions among these elements
1. Dihydroxyacetone phosphate + NADH => Glycerol 3-phosphate + NAD; enzyme: Glycerol-3-phosphate dehydrogenase [NAD(+)], cytoplasmic (GPD1)
2. Stearidonoyl-CoA + Glycerol 3-phosphate => Coenzyme A + LysoPA(18:4(6Z,9Z,12Z,15Z)/0:0); enzyme: Glycerol-3-phosphate acyltransferase (GPAM)

References
PMID 16678169, PMID 21173190, PMID 22409430, PMID 18238778, PMID 24549054, PMID 7772607, PMID 14702039, PMID 17974005